One subsystem of Skeletal Muscle ['T1(81436)'] (ACabbia/tissueModels-distance), a genome-scale metabolic model of an organism or community that the file does not name: 13 reactions and 19 genes.
The model file names no subsystems; reactions are grouped by the subsystem or pathway that their identifiers have in BiGG, VMH, KEGG or MetaCyc, so a group may be only a fragment of its pathway.

1. 5-Hydroxyindoleacetaldehyde:oxygen oxidoreductase, EC 1.2.3.1
   (5-hydroxyindol-3-yl)acetaldehyde + water + dioxygen -> (5-hydroxyindol-3-yl)acetic acid + hydrogen peroxide + proton  (cytoplasm)
   Genes: HGNC:553

2. glutaryl-CoA dehydrogenase (mitochondria), EC 1.3.8.6, 1.3.99.7
   FAD + glutaryl-CoA(5-) + proton -> crotonoyl-CoA(4-) + carbon dioxide + FADH2(2-)  (mitochondrion)
   Genes: HGNC:4189

3. 3-hydroxyacyl-CoA dehydratase (3-hydroxybutanoyl-CoA) (mitochondria), EC 4.2.1.150, 4.2.1.17, 4.2.1.55
   (S)-3-hydroxybutanoyl-CoA(4-) <-> crotonoyl-CoA(4-) + water  (mitochondrion)
   Genes: HGNC:3151 or (HGNC:4801 and HGNC:4803) or HGNC:890

4. 3-hydroxyacyl-CoA dehydrogenase (acetoacetyl-CoA) (mitochondria), EC 1.1.1.35
   acetoacetyl-CoA(4-) + proton + NADH(2-) <-> (S)-3-hydroxybutanoyl-CoA(4-) + NAD(1-)  (mitochondrion)
   Genes: HGNC:4799 or HGNC:4800 or (HGNC:4801 and HGNC:4803)

5. 3-hydroxyacyl-CoA dehydrogenase (acetoacetyl-CoA) (peroxisome), EC 1.1.1.35
   acetoacetyl-CoA(4-) + proton + NADH(2-) <-> (S)-3-hydroxybutanoyl-CoA(4-) + NAD(1-)  (peroxisome)
   Genes: HGNC:3247 or HGNC:5213

6. 3-hydroxyacyl-CoA dehydratase (3-hydroxybutanoyl-CoA) (perioxisome), EC 4.2.1.150, 4.2.1.17, 4.2.1.55
   (S)-3-hydroxybutanoyl-CoA(4-) <-> crotonoyl-CoA(4-) + water  (peroxisome)
   Genes: HGNC:3149 or HGNC:3247

7. 3-Hydroxy-L-kynurenine hydrolase, EC 3.7.1.3
   water + 3-hydroxy-L-kynurenine -> 3-hydroxyanthranilate + L-alanine  (cytoplasm)
   Genes: HGNC:6469

8. 3-hydroxyanthranilate 3,4-dioxygenase, EC 1.13.11.6
   3-hydroxyanthranilate + dioxygen -> cis,cis-2-amino-3-(3-oxoprop-1-enyl)but-2-enedioate + proton  (cytoplasm)
   Genes: HGNC:4796

9. Quinolinate Synthase (Eukaryotic)
   cis,cis-2-amino-3-(3-oxoprop-1-enyl)but-2-enedioate -> water + proton + quinolinate(2-)  (cytoplasm)

10. L-Tryptophan,tetrahydrobiopterin:oxygen oxidoreductase (5-hydroxylating)
   dioxygen + 5,6,7,8-tetrahydrobiopterin + L-tryptophan -> 5-hydroxy-L-tryptophan + 4a-hydroxytetrahydrobiopterin  (cytoplasm)
   Genes: HGNC:12008 or HGNC:20692

11. Glutaryl-CoA:(acceptor) 2,3-oxidoreductase (decarboxylating) Fatty acid metabolism EC:1.3.99.7
   glutaryl-CoA(5-) + proton + coenzyme Q10 -> crotonoyl-CoA(4-) + carbon dioxide + ubiquinol-10  (mitochondrion)
   Genes: HGNC:4189

12. RE2349
   2-oxoglutarate(2-) + 3-hydroxy-L-kynurenine <-> Xanthurenic acid + L-glutamate(1-) + water  (cytoplasm)
   Genes: HGNC:1564

13. RE2443
   3-hydroxykynurenine-O-beta-D-glucoside + glutathionate(1-) <-> glutathionyl-3-hydroxykynurenine glucoside + water  (mitochondrion)
   Genes: HGNC:16906 or HGNC:4643 or HGNC:7061

Genes: HGNC:4796, HGNC:553, HGNC:3151, HGNC:4801, HGNC:4803, HGNC:890, HGNC:3149, HGNC:3247, HGNC:4189, HGNC:4799, HGNC:4800, HGNC:5213, HGNC:6469, HGNC:12008, HGNC:20692, HGNC:1564, HGNC:16906, HGNC:4643, HGNC:7061

Subsystem: Tryptophan metabolism